One subsystem of E_rectale_ATCC33656 (cumbof/muODE), a genome-scale metabolic model of an organism or community that the file does not name: 42 reactions and 3 genes.

1. Succinyl-CoA:acetyl-CoA C-acyltransferase, EC 2.3.1.16, 2.3.1.9
   CoA + 3-Oxoadipyl-CoA -> Acetyl-CoA + Succinyl-CoA  (cytosol)
   Genes: NC_012781_1_636
   KEGG R00829; MetaNetX MNXR94967

2. (S)-3-Hydroxybutanoyl-CoA:NAD+ oxidoreductase, EC 1.1.1.35
   NAD + (S)-3-Hydroxybutyryl-CoA <-> H+ + NADH + Acetoacetyl-CoA  (cytosol)
   Genes: NC_012781_1_637
   KEGG R01975; MetaNetX MNXR100541

3. 3-Hydroxypropionyl-CoA hydro-lyase, EC 4.2.1.116
   3-Hydroxypropanoyl-CoA <-> H2O + Acrylyl-CoA  (cytosol)
   Genes: NC_012781_1_876
   KEGG R03045; MetaNetX MNXR100691

4. 3-Hydroxyisopentyl-CoA hydro-lyase, EC 4.2.1.17
   3-Hydroxyisovaleryl-CoA <-> H2O + H+ + Dimethylacryloyl-CoA  (cytosol)
   Genes: NC_012781_1_876
   KEGG R04137; MetaNetX MNXR97882

5. (S)-3-Hydroxydodecanoyl-CoA hydro-lyase, EC 4.2.1.74
   (S)-3-Hydroxydodecanoyl-CoA <-> H2O + (2E)-Dodecenoyl-CoA  (cytosol)
   Genes: NC_012781_1_876
   KEGG R04170; MetaNetX MNXR97890

6. (2S,3S)-3-Hydroxy-2-methylbutanoyl-CoA hydro-liase, EC 4.2.1.150
   2-methyl-3-hydroxy-butyryl-CoA <-> H2O + Tiglyl-CoA  (cytosol)
   Genes: NC_012781_1_876
   KEGG R04204; MetaNetX MNXR97894

7. Enoyl-CoA-hydratase-1, EC 4.2.1.17
   H2O + H+ + Tiglyl-CoA <-> 3-Hydroxy-2-methyl-butyryl-CoA  (cytosol)
   Genes: NC_012781_1_876

8. (S)-3-Hydroxyisobutyryl-CoA hydro-lyase, EC 4.2.1.150
   H2O + Methacrylyl-CoA <-> (S)-3-Hydroxyisobutyryl-CoA  (cytosol)
   Genes: NC_012781_1_876
   MetaNetX MNXR97885

9. (S)-3-Hydroxyhexadecanoyl-CoA:NAD+ oxidoreductase, EC 1.1.1.35
   NAD + (S)-3-Hydroxyhexadecanoyl-CoA <-> H+ + NADH + 3-Oxopalmitoyl-CoA  (cytosol)
   Genes: NC_012781_1_637
   KEGG R04737; MetaNetX MNXR100548

10. (S)-3-Hydroxyhexadecanoyl-CoA hydro-lyase, EC 4.2.1.74
   (S)-3-Hydroxyhexadecanoyl-CoA <-> H2O + (2E)-Hexadecenoyl-CoA  (cytosol)
   Genes: NC_012781_1_876
   KEGG R04738; MetaNetX MNXR97892

11. (S)-3-Hydroxydodecanoyl-CoA:NAD+ oxidoreductase, EC 1.1.1.35
   NAD + (S)-3-Hydroxydodecanoyl-CoA <-> H+ + NADH + 3-Oxododecanoyl-CoA  (cytosol)
   Genes: NC_012781_1_637
   KEGG R04741; MetaNetX MNXR100546

12. (S)-Hydroxydecanoyl-CoA:NAD+ oxidoreductase, EC 1.1.1.35
   NAD + (S)-Hydroxydecanoyl-CoA <-> H+ + NADH + 3-Oxodecanoyl-CoA  (cytosol)
   Genes: NC_012781_1_637
   KEGG R04743; MetaNetX MNXR100545

13. (S)-Hydroxydecanoyl-CoA hydro-lyase, EC 4.2.1.74
   (S)-Hydroxydecanoyl-CoA <-> H2O + (2E)-Decenoyl-CoA  (cytosol)
   Genes: NC_012781_1_876
   KEGG R04744; MetaNetX MNXR97889

14. (S)-Hydroxyoctanoyl-CoA:NAD+ oxidoreductase, EC 1.1.1.35
   NAD + (S)-Hydroxyoctanoyl-CoA <-> H+ + NADH + 3-Oxooctanoyl-CoA  (cytosol)
   Genes: NC_012781_1_637
   KEGG R04745; MetaNetX MNXR100544

15. (S)-Hydroxyoctanoyl-CoA hydro-lyase, EC 4.2.1.74
   (S)-Hydroxyoctanoyl-CoA <-> H2O + (2E)-Octenoyl-CoA  (cytosol)
   Genes: NC_012781_1_876
   KEGG R04746; MetaNetX MNXR97888

16. (S)-Hydroxyhexanoyl-CoA:NAD+ oxidoreductase, EC 1.1.1.35
   NAD + (S)-Hydroxyhexanoyl-CoA <-> H+ + NADH + 3-Oxohexanoyl-CoA  (cytosol)
   Genes: NC_012781_1_637
   KEGG R04748; MetaNetX MNXR100543

17. (S)-Hydroxyhexanoyl-CoA hydro-lyase, EC 4.2.1.74
   (S)-Hydroxyhexanoyl-CoA <-> H2O + (2E)-Hexenoyl-CoA  (cytosol)
   Genes: NC_012781_1_876
   KEGG R04749; MetaNetX MNXR97886

18. 3alpha,7alpha,24-trihydroxy-5beta-cholestanoyl-CoA:NAD+ oxidoreductase, EC 1.1.1.35
   NAD + 3alpha,7alpha,24-Trihydroxy-5beta-cholestanoyl-CoA <-> H+ + NADH + 3alpha,7alpha-Dihydroxy-5beta-24-oxocholestanoyl-CoA  (cytosol)
   Genes: NC_012781_1_637
   KEGG R04810; MetaNetX MNXR109134

19. 3alpha,7alpha,12alpha,24-tetrahydroxy-5beta-cholestanoyl-CoA:NAD+ oxidoreductase, EC 1.1.1.35
   NAD + 3alpha,7alpha,12alpha,24-Tetrahydroxy-5beta-cholestanoyl-CoA <-> H+ + NADH + 3alpha,7alpha,12alpha-Trihydroxy-5beta-24-oxocholestanoyl-CoA  (cytosol)
   Genes: NC_012781_1_637
   KEGG R04812; MetaNetX MNXR109136

20. 3alpha,7alpha,12alpha,24-tetrahydroxy-5beta-cholestanoyl-CoA:NAD+ oxidoreductase, EC 1.1.1.35
   NAD + (24R,25R)-3alpha,7alpha,12alpha,24-Tetrahydroxy-5beta-cholestan-26- oyl-CoA <-> H+ + NADH + 3alpha,7alpha,12alpha-Trihydroxy-5beta-24-oxocholestanoyl-CoA  (cytosol)
   Genes: NC_012781_1_637

21. (3S)-3-Hydroxyacyl-CoA:NAD+ oxidoreductase, EC 1.1.1.35
   NAD + (Hydroxymethylphenyl)succinyl-CoA <-> H+ + NADH + Benzoylsuccinyl-CoA  (cytosol)
   Genes: NC_012781_1_637
   KEGG R05575; MetaNetX MNXR109693

22. cis-2-Methyl-5-isopropylhexa-2,5-dienoyl-CoA hydro-lyase, EC 4.2.1.17
   H2O + cis-2-Methyl-5-isopropylhexa-2,5-dienoyl-CoA <-> 3-Hydroxy-2,6-dimethyl-5-methylene-heptanoyl-CoA  (cytosol)
   Genes: NC_012781_1_876
   KEGG R06411; MetaNetX MNXR110228

23. trans-2-Methyl-5-isopropylhexa-2,5-dienoyl-CoA hydro-lyase, EC 4.2.1.17
   H2O + trans-2-Methyl-5-isopropylhexa-2,5-dienoyl-CoA <-> 3-Hydroxy-2,6-dimethyl-5-methylene-heptanoyl-CoA  (cytosol)
   Genes: NC_012781_1_876
   KEGG R06412; MetaNetX MNXR110229

24. (S)-3-hydroxyacyl-CoA:NAD+ oxidoreductase, EC 1.1.1.35
   H+ + NADH + 3-Oxoadipyl-CoA -> NAD + (3S)-3-Hydroxyadipyl-CoA  (cytosol)
   Genes: NC_012781_1_637
   KEGG R06941; MetaNetX MNXR100555

25. (3S)-3-hydroxyacyl-CoA hydro-lyase, EC 4.2.1.17
   H2O + 5-Carboxy-2-pentenoyl-CoA <-> H+ + (3S)-3-Hydroxyadipyl-CoA  (cytosol)
   Genes: NC_012781_1_876
   MetaNetX MNXR110666

26. (3S)-3-Hydroxyacyl-CoA:NAD+ oxidoreductase, EC 1.1.1.35
   NAD + (S)-3-Hydroxyacyl-CoA <-> H+ + NADH + 3-Oxoacyl-CoA  (cytosol)
   Genes: NC_012781_1_637
   KEGG R01778; MetaNetX MNXR100551

27. (3S)-3-Hydroxyacyl-CoA hydro-lyase, EC 4.2.1.74
   (S)-3-Hydroxyacyl-CoA <-> H2O + trans-2-Enoyl-CoA  (cytosol)
   Genes: NC_012781_1_876
   KEGG R02685; MetaNetX MNXR107667

28. (3R)-3-Hydroxyacyl-CoA hydro-lyase, EC 4.2.1.17
   (R)-3-Hydroxyacyl-CoA <-> H2O + cis-2,3-Dehydroacyl-CoA  (cytosol)
   Genes: NC_012781_1_876
   KEGG R03224; MetaNetX MNXR108030

29. (S)-3-Hydroxytetradecanoyl-CoA:NAD+ oxidoreductase, EC 1.1.1.35
   H+ + NADH + 3-Oxotetradecanoyl-CoA -> NAD + (S)-3-Hydroxytetradecanoyl-CoA  (cytosol)
   Genes: NC_012781_1_637
   KEGG R04739; MetaNetX MNXR100547

30. (S)-3-Hydroxytetradecanoyl-CoA hydro-lyase, EC 4.2.1.74
   (S)-3-Hydroxytetradecanoyl-CoA <-> H2O + (2E)-Tetradecenoyl-CoA  (cytosol)
   Genes: NC_012781_1_876
   KEGG R04740; MetaNetX MNXR97891

31. rxn07679, EC 4.2.1.74
   3-Hydroxy-OPC8-CoA <-> H2O + trans-2-Enoyl-OPC8-CoA  (cytosol)
   Genes: NC_012781_1_876
   KEGG R07889; MetaNetX MNXR111472

32. rxn07680, EC 1.1.1.35
   NAD + 3-Hydroxy-OPC8-CoA <-> H+ + NADH + 3-Oxo-OPC8-CoA  (cytosol)
   Genes: NC_012781_1_637
   KEGG R07890; MetaNetX MNXR111473

33. rxn07683, EC 4.2.1.74
   3-Hydroxy-OPC6-CoA <-> H2O + trans-2-Enoyl-OPC6-CoA  (cytosol)
   Genes: NC_012781_1_876
   KEGG R07893; MetaNetX MNXR111476

34. rxn07684, EC 1.1.1.35
   NAD + 3-Hydroxy-OPC6-CoA <-> H+ + NADH + 3-Oxo-OPC6-CoA  (cytosol)
   Genes: NC_012781_1_637
   KEGG R07894; MetaNetX MNXR111477

35. rxn07687, EC 4.2.1.74
   3-Hydroxy-OPC4-CoA <-> H2O + trans-2-Enoyl-OPC4-CoA  (cytosol)
   Genes: NC_012781_1_876
   KEGG R07897; MetaNetX MNXR111480

36. rxn07688, EC 1.1.1.35
   NAD + 3-Hydroxy-OPC4-CoA <-> H+ + NADH + 3-Oxo-OPC4-CoA  (cytosol)
   Genes: NC_012781_1_637
   KEGG R07898; MetaNetX MNXR111481

37. 3-hydroxy-5-methylhex-4-enoyl-CoA hydro-lyase, EC 4.2.1.17
   H2O + (2E)-5-Methylhexa-2,4-dienoyl-CoA <-> 3-Hydroxy-5-methylhex-4-enoyl-CoA  (cytosol)
   Genes: NC_012781_1_876
   KEGG R08093; MetaNetX MNXR111672

38. 3-hydroxy-5-methylhex-4-enoyl-CoA:NAD+ oxidoreductase, EC 1.1.1.35
   NAD + 3-Hydroxy-5-methylhex-4-enoyl-CoA <-> H+ + NADH + 5-Methyl-3-oxo-4-hexenoyl-CoA  (cytosol)
   Genes: NC_012781_1_637
   KEGG R08094; MetaNetX MNXR111673

39. 3-hydroxyacyl-CoA dehydratase (3-hydroxyoctadecanoyl-CoA), EC 4.2.1.17
   (S)-3-Hydroxyoctadecanoyl-CoA <-> H2O + (2E)-Octadecenoyl-CoA  (cytosol)
   Genes: NC_012781_1_876

40. 3-hydroxyacyl-CoA dehydrogenase (3-oxooctadecanoyl-CoA), EC 1.1.1.35
   NAD + (S)-3-Hydroxyoctadecanoyl-CoA -> H+ + NADH + 3-Oxostearoyl-CoA  (cytosol)
   Genes: NC_012781_1_637

41. Enoyl-CoA hydratase, EC 4.2.1.17
   H2O + H+ + Methacrylyl-CoA <-> 3-Hydroxyisobutyryl-CoA  (cytosol)
   Genes: NC_012781_1_876

42. 3-Hydroxy-2-methylpropanoate:NAD+ oxidoreductase, EC 1.1.1.35
   NAD + (2R)-3-hydroxy-2-methylpropanoate <-> H+ + NADH + (2S)-2-methyl-3-oxopropanoate  (cytosol)
   Genes: NC_012781_1_637

Genes: NC_012781_1_636, NC_012781_1_637, NC_012781_1_876

Subsystem: benzoyl-CoA degradation I (aerobic)